One subsystem of 239935.2189 (emmamglass/ProbioticsAndWomensHealth), a genome-scale metabolic model of Akkermansia muciniphila: 15 reactions and 11 genes.
The model file names no subsystems; reactions are grouped by the subsystem or pathway that their identifiers have in BiGG, VMH, KEGG or MetaCyc, so a group may be only a fragment of its pathway.
The model names genes by KEGG entries, such as lpil:LIP_0154. These are probably homologs, not this organism's own genes.

1. 5-Formyltetrahydrofolate Cyclo-Ligase, EC 6.3.3.2
   5-Formyltetrahydrofolate + ATP → ADP + Phosphate + 5-10-Methenyltetrahydrofolate  (cytosol)
   Genes: lpil:LIP_0154 or amu:Amuc_1761

2. Methenyltetrahydrofolate Cyclohydrolase, EC 3.5.4.9
   10-Formyltetrahydrofolate + H+ ⇌ 5-10-Methenyltetrahydrofolate + H2O  (cytosol)
   Genes: amu:Amuc_1641

3. Methylenetetrahydrofolate Dehydrogenase (Nadp+), EC 1.5.1.5
   NADPH + 5-10-Methenyltetrahydrofolate ⇌ NADP + 5-10-Methylenetetrahydrofolate  (cytosol)
   Genes: amu:Amuc_1641

4. 5-Methyltetrahydrofolate:Nad+ Oxidoreductase, EC 1.5.1.20
   5-10-Methylenetetrahydrofolate + NADH + H+ ⇌ 5-Methyltetrahydrofolate + NAD  (cytosol)
   Genes: bbar:RHAL1_02630 or amu:Amuc_1055

5. 5,10-methylenetetrahydrofolate reductase (FADH)-(NADP), EC 1.5.1.20
   NADPH + H+ + 5-10-Methylenetetrahydrofolate ⇌ NADP + 5-Methyltetrahydrofolate  (cytosol)
   Genes: bbar:RHAL1_02630 or amu:Amuc_1055

6. N2-Formyl-N1-(5-phospho-D-ribosyl)glycinamide formyltransferase, EC 2.1.2.2
   2 H+ + Tetrahydrofolate + N-Formyl-GAR ⇌ H2O + 5-10-Methenyltetrahydrofolate + GAR  (cytosol)
   Genes: amu:Amuc_1281

7. RXN-6321, EC 2.1.2.10
   H+ + 5-Formyltetrahydrofolate → H2O + 5-10-Methenyltetrahydrofolate  (cytosol)
   Genes: amu:Amuc_0446

8. 10-Formyltetrahydrofolate:L-methionyl-tRNA N-formyltransferase, EC 2.1.2.9
   L-Methionyl-tRNA + 10-Formyltetrahydrofolate ⇌ Tetrahydrofolate + N-Formylmethionyl-tRNA + H+  (cytosol)
   Genes: amu:Amuc_0972 or tmr:Tmar_0918

9. Formate--Tetrahydrofolate Ligase, EC 6.3.4.3
   ATP + Formate + Tetrahydrofolate ⇌ ADP + Phosphate + 10-Formyltetrahydrofolate  (cytosol)
   Genes: amu:Amuc_1860

10. 5,6,7,8-Tetrahydrofolate:Nadp+ Oxidoreductase, EC 1.5.1.3
   Folate + 2 NADPH + 2 H+ ⇌ 2 NADP + Tetrahydrofolate  (cytosol)
   Genes: amu:Amuc_2031

11. 5,6,7,8-tetrahydrofolate:NADP+ oxidoreductase, EC 1.5.1.3
   NADP + Tetrahydrofolate ⇌ NADPH + H+ + Dihydrofolate  (cytosol)
   Genes: amu:Amuc_2031

12. Dihydrofolate:NAD+ oxidoreductase, EC 1.5.1.3
   NAD + Dihydrofolate ⇌ NADH + H+ + Folate  (cytosol)
   Genes: amu:Amuc_2031

13. 5,6,7,8-Tetrahydrofolate:NAD+ oxidoreductase, EC 1.5.1.3
   2 NAD + Tetrahydrofolate ⇌ 2 NADH + 2 H+ + Folate  (cytosol)
   Genes: amu:Amuc_2031

14. Dihydrofolate:NADP+ oxidoreductase, EC 1.5.1.3
   NADP + Dihydrofolate ⇌ NADPH + H+ + Folate  (cytosol)
   Genes: amu:Amuc_2031

15. 5,6,7,8-Tetrahydrofolate:NAD+ oxidoreductase, EC 1.5.1.3
   NADH + H+ + Dihydrofolate ⇌ NAD + Tetrahydrofolate  (cytosol)
   Genes: amu:Amuc_2031

Subsystem: One carbon pool by folate